Cardiolipin Biosynthesis CL(18:1(11Z)/22:5(7Z,10Z,13Z,16Z,19Z)/22:5(7Z,10Z,13Z,16Z,19Z)/22:5(4Z,7Z,10Z,13Z,16Z)) (SMP0079042, PW080058)

Organism: Bos taurus
Category: Metabolic

Description:
Cardiolipin (CL) is an important component of the inner mitochondrial membrane where it constitutes about 20% of the total lipid composition. It is essential for the optimal function of numerous enzymes that are involved in mitochondrial energy metabolism. (Wikipedia) Cardiolipin biosynthesis occurs mainly in the mitochondria, but there also exists an alternative synthesis route for CDP-diacylglycerol that takes place in the endoplasmic reticulum. This second route may supplement this pathway. All membrane-localized enzymes are coloured dark green in the image. First, dihydroxyacetone phosphate (or glycerone phosphate) from glycolysis is used by the cytosolic enzyme glycerol-3-phosphate dehydrogenase [NAD(+)] to synthesize sn-glycerol 3-phosphate. Second, the mitochondrial outer membrane enzyme glycerol-3-phosphate acyltransferase esterifies an acyl-group to the sn-1 position of sn-glycerol 3-phosphate to form 1-acyl-sn-glycerol 3-phosphate (lysophosphatidic acid or LPA). Third, the enzyme 1-acyl-sn-glycerol-3-phosphate acyltransferase converts LPA into phosphatidic acid (PA or 1,2-diacyl-sn-glycerol 3-phosphate) by esterifying an acyl-group to the sn-2 position of the glycerol backbone. PA is then transferred to the inner mitochondrial membrane to continue cardiolipin synthesis. Fourth, magnesium-dependent phosphatidate cytidylyltransferase catalyzes the conversion of PA into CDP-diacylglycerol. Fifth, CDP-diacylglycerol--glycerol-3-phosphate 3-phosphatidyltransferase synthesizes phosphatidylglycerophosphate (PGP). Sixth, phosphatidylglycerophosphatase and protein-tyrosine phosphatase dephosphorylates PGP to form phosphatidylglycerol (PG). Last, cardiolipin synthase catalyzes the synthesis of cardiolipin by transferring a phosphatidyl group from a second CDP-diacylglycerol to PG. It requires a divalent metal cation cofactor.

Proteins:
Glycerol-3-phosphate dehydrogenase [NAD(+)], cytoplasmic (GPD1, Q5EA88); Phosphatidate cytidylyltransferase 2 (CDS2, A0JNC1); Dihydroxyacetone phosphate acyltransferase (GNPAT, A4IF87); CDP-diacylglycerol--glycerol-3-phosphate 3-phosphatidyltransferase, mitochondrial (PGS1, Q2KJ28); CRLS1 protein (CRLS1, A5PJS7); Protein tyrosine phosphatase, mitochondrial 1 (PTPMT1, Q2NKZ7); 1-acyl-sn-glycerol-3-phosphate acyltransferase delta (AGPAT4, Q5E9R2)

Metabolites:
CDP-DG(18:1(11Z)/22:5(7Z,10Z,13Z,16Z,19Z)); CDP-DG(22:5(7Z,10Z,13Z,16Z,19Z)/22:5(4Z,7Z,10Z,13Z,16Z)); CL(18:1(11Z)/22:5(7Z,10Z,13Z,16Z,19Z)/22:5(7Z,10Z,13Z,16Z,19Z)/22:5(4Z,7Z,10Z,13Z,16Z)); Clupanodonoyl-CoA; Coenzyme A; Cytidine monophosphate; Cytidine triphosphate; Dihydroxyacetone phosphate; Glycerol 3-phosphate; Hydrogen Ion; LPA(18:1(11Z)/0:0); NAD; NADH; PA(18:1(11Z)/22:5(7Z,10Z,13Z,16Z,19Z)); PG(18:1(11Z)/22:5(7Z,10Z,13Z,16Z,19Z)); PGP(18:1(11Z)/22:5(7Z,10Z,13Z,16Z,19Z)); Phosphate; Pyrophosphate; Water; cis-Vaccenoyl-CoA

Reactions and transport:
1. NADH + Dihydroxyacetone phosphate + Hydrogen Ion => NAD + Glycerol 3-phosphate; enzyme: Glycerol-3-phosphate dehydrogenase [NAD(+)], cytoplasmic (GPD1)
2. Glycerol 3-phosphate + cis-Vaccenoyl-CoA => Coenzyme A + LPA(18:1(11Z)/0:0); enzyme: Dihydroxyacetone phosphate acyltransferase (GNPAT)
3. Clupanodonoyl-CoA + LPA(18:1(11Z)/0:0) => Coenzyme A + PA(18:1(11Z)/22:5(7Z,10Z,13Z,16Z,19Z)); enzyme: 1-acyl-sn-glycerol-3-phosphate acyltransferase delta (AGPAT4)
4. Transport: PA(18:1(11Z)/22:5(7Z,10Z,13Z,16Z,19Z)) [Mitochondrial Outer Membrane] => PA(18:1(11Z)/22:5(7Z,10Z,13Z,16Z,19Z)) [Mitochondrial Inner Membrane]
5. Cytidine triphosphate + PA(18:1(11Z)/22:5(7Z,10Z,13Z,16Z,19Z)) => CDP-DG(18:1(11Z)/22:5(7Z,10Z,13Z,16Z,19Z)) + Pyrophosphate; enzyme: Phosphatidate cytidylyltransferase 2 (CDS2); EC 2.7.7.41
6. CDP-DG(18:1(11Z)/22:5(7Z,10Z,13Z,16Z,19Z)) + Glycerol 3-phosphate => Cytidine monophosphate + PGP(18:1(11Z)/22:5(7Z,10Z,13Z,16Z,19Z)); enzyme: CDP-diacylglycerol--glycerol-3-phosphate 3-phosphatidyltransferase, mitochondrial (PGS1); EC 2.7.8.5
7. Water + PGP(18:1(11Z)/22:5(7Z,10Z,13Z,16Z,19Z)) => Phosphate + PG(18:1(11Z)/22:5(7Z,10Z,13Z,16Z,19Z)); enzyme: Protein tyrosine phosphatase, mitochondrial 1 (PTPMT1)
8. CDP-DG(22:5(7Z,10Z,13Z,16Z,19Z)/22:5(4Z,7Z,10Z,13Z,16Z)) + PG(18:1(11Z)/22:5(7Z,10Z,13Z,16Z,19Z)) => Cytidine monophosphate + CL(18:1(11Z)/22:5(7Z,10Z,13Z,16Z,19Z)/22:5(7Z,10Z,13Z,16Z,19Z)/22:5(4Z,7Z,10Z,13Z,16Z)); enzyme: CRLS1 protein (CRLS1)

Linked pathways:
Glycolysis via Dihydroxyacetone phosphate